CoA synthesis in Escherichia coli KTE98
Subsystem of AGORA2 Escherichia coli KTE98, a genome-scale metabolic model of Escherichia coli KTE98, version 2.01. It holds 12 reactions and 11 genes.

reaction | equation | compartment | EC | gene rule | PMID
acyl-carrier protein synthase | apoprotein + CoA -> acyl carrier protein + H+ + adenosine 3,5-bismonophosphate(4-) | cytosol | 2.7.8.7 | A1WI_RS11620 | -
ATP:Pantothenate 4-Phosphotransferase | ATP + pantetheine <-> ADP + H+ + Pantetheine 4-phosphate | cytosol | 2.7.1.33 | 1182698.3.906_7.peg | -
Phosphopantetheine Adenylyltransferase (Ec 2.7.7.3) | ATP + H+ + Pantetheine 4-phosphate -> Dephospho-CoA + Diphosphate | cytosol | - | 1182698.3.1331_15.peg | -
Dephospho Coenzyme A Kinase | ATP + Dephospho-CoA -> ADP + CoA + H+ | cytosol | 2.7.1.24 | 1182698.3.580_12.peg | -
2 dehydropantoate formaldehyde lyase 3 methyl 2 oxobutanoate forming | 2-Dehydropantoate <-> 3-methyl-2-oxobutanoate + formaldehyde | cytosol | - | A1WI_RS19650 | -
3-methyl-2-oxobutanoate hydroxymethyltransferase | 3-methyl-2-oxobutanoate + H2O + 5,10-Methylenetetrahydrofolate -> 2-Dehydropantoate + 5,6,7,8-Tetrahydrofolate | cytosol | 2.1.2.11 | 1182698.3.9.peg or 1182698.3.1901.peg | -
2-dehydropantoate 2-reductase | 2-Dehydropantoate + H+ + NADPH -> NADP+ + (R)-Pantoate | cytosol | 1.1.1.169 | 1182698.3.4821.peg | -
pantothenate synthase | beta-alanine + ATP + (R)-Pantoate -> AMP + H+ + (R)-Pantothenate + Diphosphate | cytosol | 6.3.2.1 | 1182698.3.636.peg | -
Pantothenate Kinase | ATP + (R)-Pantothenate -> D-4-Phosphopantothenate + ADP + H+ | cytosol | 2.7.1.33 | 1182698.3.906_7.peg | -
Phosphopantothenate-Cysteine Ligase | D-4-Phosphopantothenate + ATP + L-cysteine -> N-((R)-4-Phosphopantothenoyl)-L-cysteine + AMP + H+ + Diphosphate | cytosol | 6.3.2.-, 6.3.2.5 | A1WI_RS17420 | -
Phosphopantothenoylcysteine Decarboxylase | N-((R)-4-Phosphopantothenoyl)-L-cysteine + H+ -> CO2 + Pantetheine 4-phosphate | cytosol | 4.1.1.36 | 1182698.3.1326.peg | -
(R)-4-Phosphopantothenate:L-Cysteine Ligase Ec:6.3.2.5 | D-4-Phosphopantothenate + CTP + L-cysteine -> N-((R)-4-Phosphopantothenoyl)-L-cysteine + CMP + H+ + Diphosphate | cytosol | 6.3.2.5 | 1182698.3.1326.peg | -